One subsystem of Path2Models BMID000000142725, a genome-scale metabolic model of Haloferax mediterranei (strain ATCC 33500 / DSM 1411 / JCM 8866 / NBRC 14739 / NCIMB 2177 / R-4): 20 reactions and 12 genes.
The model assigns no subsystems; reactions are grouped by the KEGG pathway of their KEGG reaction, so a group may be only a fragment of its pathway. Arrows are two-way because the pipeline did not curate directions.

- (6R)-5,10-methylenetetrahydrofolate + dUMP ⇌ dTMP + dihydrofolate(2-) in the intracellular. 5,10-Methylenetetrahydrofolate:dUMP C-methyltransferase (EC 2.1.1.45), encoded by thyA.
- H(+) + NADH(2-) + dihydrofolate(2-) ⇌ (6S)-5,6,7,8-tetrahydrofolate + NAD(+) in the intracellular. 5,6,7,8-tetrahydrofolate:NAD+ oxidoreductase (EC 1.5.1.3), encoded by HFX_RS06550 or HFX_RS08985.
- H(+) + NADH(2-) + folate ⇌ dihydrofolate(2-) + NAD(+) in the intracellular. dihydrofolate:NAD+ oxidoreductase (EC 1.5.1.3), encoded by HFX_RS06550 or HFX_RS08985.
- H(+) + dihydrofolate(2-) + NADPH ⇌ NADP(+) + (6S)-5,6,7,8-tetrahydrofolate in the intracellular. 5,6,7,8-tetrahydrofolate:NADP+ oxidoreductase (EC 1.5.1.3), encoded by HFX_RS06550 or HFX_RS08985.
- H(+) + NADPH + folate ⇌ dihydrofolate(2-) + NADP(+) in the intracellular. dihydrofolate:NADP+ oxidoreductase (EC 1.5.1.3), encoded by HFX_RS06550 or HFX_RS08985.
- (6R)-5,10-methylenetetrahydrofolate + NADP(+) ⇌ (6R)-5,10-methenyltetrahydrofolate + NADPH in the intracellular. 5,10-methylenetetrahydrofolate:NADP+ oxidoreductase (EC 1.5.1.5), encoded by folD.
- H2O + (6R)-5,10-methenyltetrahydrofolate ⇌ H(+) + 10-formyltetrahydrofolate(2-) in the intracellular. 5,10-Methenyltetrahydrofolate 5-hydrolase (decyclizing) (EC 3.5.4.9, 6.3.4.3), encoded by folD.
- 10-formyltetrahydrofolate(2-) + 5-amino-1-(5-phospho-D-ribosyl)imidazole-4-carboxamide(2-) ⇌ 5-formamido-1-(5-phospho-D-ribosyl)imidazole-4-carboxamide(2-) + (6S)-5,6,7,8-tetrahydrofolate in the intracellular. 10-Formyltetrahydrofolate:5'-phosphoribosyl-5-amino-4-imidazolecarboxamide formyltransferase (EC 2.1.2.3), encoded by purH.
- (6R)-5,10-methylenetetrahydrofolate + H2O + glycine ⇌ L-serine + (6S)-5,6,7,8-tetrahydrofolate in the intracellular. 5,10-Methylenetetrahydrofolate:glycine hydroxymethyltransferase (EC 2.1.2.1), encoded by glyA or ygfZ or gcvT.
- NH4(+) + dihydrolipoylprotein + (6R)-5,10-methylenetetrahydrofolate ⇌ (6S)-5,6,7,8-tetrahydrofolate + S(8)-aminomethyldihydrolipoylprotein in the intracellular. S-aminomethyldihydrolipoylprotein:(6S)-tetrahydrofolate aminomethyltransferase (ammonia-forming) (EC 2.1.2.10), encoded by ygfZ or gcvT or glyA.
- H2O + 10-formyltetrahydrofolate(2-) ⇌ H(+) + formate + (6S)-5,6,7,8-tetrahydrofolate in the intracellular. 10-Formyltetrahydrofolate amidohydrolase (EC 3.5.1.10), encoded by HFX_RS12270.
- ATP + formate + (6S)-5,6,7,8-tetrahydrofolate ⇌ 10-formyltetrahydrofolate(2-) + ADP + phosphate in the intracellular. Formate:tetrahydrofolate ligase (ADP-forming) (EC 3.5.4.9, 6.3.4.3), encoded by purH.
- H(+) + N(2)-formyl-N(1)-(5-phospho-D-ribosyl)glycinamide(2-) + (6S)-5,6,7,8-tetrahydrofolate ⇌ 10-formyltetrahydrofolate(2-) + N(1)-(5-phospho-D-ribosyl)glycinamide(1-) in the intracellular. 10-Formyltetrahydrofolate:5'-phosphoribosylglycinamide formyltransferase (EC 2.1.2.2), encoded by purH.
- 2 H(+) + 2 NADH(2-) + folate ⇌ (6S)-5,6,7,8-tetrahydrofolate + 2 NAD(+) in the intracellular. 5,6,7,8-tetrahydrofolate:NAD+ oxidoreductase (EC 1.5.1.3), encoded by HFX_RS06550 or HFX_RS08985.
- (6R)-5,10-methylenetetrahydrofolate + NAD(+) ⇌ NADH(2-) + (6R)-5,10-methenyltetrahydrofolate in the intracellular. 5,10-methylenetetrahydrofolate:NAD+ oxidoreductase (EC 1.5.1.15, 1.5.1.5), encoded by folD.
- H(+) + ATP + 5-Formyltetrahydrofolate ⇌ H(+) + (6R)-5,10-methenyltetrahydrofolate + ADP + phosphate in the intracellular. 5-Formyltetrahydrofolate cyclo-ligase (ADP-forming) (EC 6.3.3.2), encoded by HFX_RS13390.
- H2O + (6R)-5,10-methenyltetrahydrofolate ⇌ H(+) + 5-Formyltetrahydrofolate in the intracellular. S-Aminomethyldihydrolipoylprotein:(6S)-tetrahydrofolate aminomethyltransferase (ammonia-forming) (EC 2.1.2.10), encoded by ygfZ or gcvT.
- 2 H(+) + 2 NADPH + folate ⇌ 2 NADP(+) + (6S)-5,6,7,8-tetrahydrofolate in the intracellular. 5,6,7,8-tetrahydrofolate:NADP+ oxidoreductase (EC 1.5.1.3), encoded by HFX_RS06550 or HFX_RS08985.
- L-methionine zwitterion + (6S)-5,6,7,8-tetrahydrofolate ⇌ homocysteine zwitterion + 5-methyltetrahydrofolate(2-) in the intracellular. 5-Methyltetrahydrofolate:L-homocysteine S-methyltransferase (EC 2.1.1.13, 2.1.1.14), encoded by HFX_RS09770 or HFX_RS09765.
- D-alanine zwitterion + (6R)-5,10-methylenetetrahydrofolate + H2O ⇌ 2-methylserine zwitterion + (6S)-5,6,7,8-tetrahydrofolate in the intracellular. 5,10-Methylenetetrahydrofolate:D-alanine 2-hydroxymethyltransferase (EC 2.1.2.7), encoded by ygfZ or gcvT or glyA.

Genes: purH, thyA, glyA, ygfZ, gcvT, HFX_RS12270, HFX_RS06550, HFX_RS08985, folD, HFX_RS13390, HFX_RS09770, HFX_RS09765

Subsystem: One carbon pool by folate